M_xanthus_model_V4 (BondonMickael/M_xanthus-E_coli-Predation): Exchange and demand reactions
Organism: an organism or community that the file does not name
88 reactions.

Boundary reactions, extracellular space, both ways: Maltose; L-Histidine; Cd2+; Ferrichrome; Tetrathionate; L-Methionine S-oxide; BIOT; L-Methionine; Mg; Acetate; ARSENOBETAINE; Cbl; Cys-Gly; Fumarate; H2S; Sulfate; Pyridoxal; Spermidine; PPi; D-Mannitol; L-Proline; Glycerol-3-phosphate; Ornithine; Salicin; Phosphate; N-Acetyl-D-glucosamine; Pyruvate; Ethanol; Butyrate; L-Homoserine; Na+; Acetaldehyde; Molybdate; L-methionine R-oxide; Ursin; Sucrose; Dulcose; BET; L-Leucine; H2O; Sulfite; H2; L-Lysine; K+; Nitrous oxide; Cu2+; fe3; D-Fructose; GLUM; Gly-Cys; Ala-Ala; CO2; H+; Ca2+; Zn2+; Cl-; TRHL; L-Threonine; Heme; L-Glutamate; Fe-enterochlin; Mn2+; Maltohexaose; Enterobactin; Amylotriose; Arsenite; 4-Hydroxybenzoate; Butyro-betaine; D-Mannose; Chitobiose; Formate; D-Malate; Calomide; Methanol; Succinate; NH3; L-Isoleucine; Co2+; Acetoacetate; L-Valine; NO; O2; D-Lactate; H2S2O3; Palmitate.
Boundary reactions, extracellular space, closed by default: D-Glucose.
Boundary reactions, cytosol, leaves the system: glycogen(n-1); Biomass.